ecModel_batch (SysBioChalmers/EnzymeConstrained_humanModels): Tricarboxylic acid cycle and glyoxylate/dicarboxylate metabolism
Organism: Homo sapiens
138 reactions and 41 genes.

1. HMR_8777
   H+ + hydroxypyruvate → CO2 + glycolaldehyde  (mitochondria)

2. (arm) (arm_HMR_8778)
   glycolaldehyde + H2O + NAD+ → pmet_HMR_8778  (mitochondria)
   Genes: ALDH3A2 or ALDH2 or ALDH1B1 or ALDH9A1 or ALDH7A1

3. (No1) (HMR_8778No1)
   7.9365e-05 prot_P51648 [extracellular] + pmet_HMR_8778 [mitochondria] → glycolate [mitochondria] + 2 H+ [mitochondria] + NADH [mitochondria]
   Genes: ALDH3A2

4. (No2) (HMR_8778No2)
   7.9365e-05 prot_P05091 [extracellular] + pmet_HMR_8778 [mitochondria] → glycolate [mitochondria] + 2 H+ [mitochondria] + NADH [mitochondria]
   Genes: ALDH2

5. (No3) (HMR_8778No3)
   7.9365e-05 prot_P30837 [extracellular] + pmet_HMR_8778 [mitochondria] → glycolate [mitochondria] + 2 H+ [mitochondria] + NADH [mitochondria]
   Genes: ALDH1B1

6. (No4) (HMR_8778No4)
   7.9365e-05 prot_P49189 [extracellular] + pmet_HMR_8778 [mitochondria] → glycolate [mitochondria] + 2 H+ [mitochondria] + NADH [mitochondria]
   Genes: ALDH9A1

7. (No5) (HMR_8778No5)
   7.9365e-05 prot_P49419 [extracellular] + pmet_HMR_8778 [mitochondria] → glycolate [mitochondria] + 2 H+ [mitochondria] + NADH [mitochondria]
   Genes: ALDH7A1

8. (No1) (HMR_4465No1)
   H+ [cytosol] + hydroxypyruvate [cytosol] + NADPH [cytosol] + 4.2735e-06 prot_Q9UBQ7 [extracellular] → glycerate [cytosol] + NADP+ [cytosol]
   Genes: GRHPR

9. (No1) (HMR_8772No1)
   ATP [cytosol] + D-xylulose [cytosol] + 2.5025e-05 prot_P50053 [extracellular] → ADP [cytosol] + D-xylulose-1-phosphate [cytosol] + H+ [cytosol]
   Genes: KHK

10. (arm) (arm_HMR_8773)
   D-xylulose-1-phosphate → pmet_HMR_8773  (cytosol)
   Genes: ALDOC or ALDOA or LOC112694756

11. (No1) (HMR_8773No1)
   4.6529e-06 prot_P09972 [extracellular] + pmet_HMR_8773 [cytosol] → DHAP [cytosol] + glycolaldehyde [cytosol]
   Genes: ALDOC

12. (reversible) (arm) (arm_HMR_8773_REV)
   DHAP + glycolaldehyde → pmet_HMR_8773_REV  (cytosol)
   Genes: ALDOC or ALDOA or LOC112694756

13. (reversible) (No1) (HMR_8773_REVNo1)
   4.6529e-06 prot_P09972 [extracellular] + pmet_HMR_8773_REV [cytosol] → D-xylulose-1-phosphate [cytosol]
   Genes: ALDOC

14. (reversible) (No2) (HMR_8773_REVNo2)
   4.6529e-06 prot_P04075 [extracellular] + pmet_HMR_8773_REV [cytosol] → D-xylulose-1-phosphate [cytosol]
   Genes: ALDOA

15. (arm) (arm_HMR_8775)
   glycolaldehyde + H2O + NAD+ → pmet_HMR_8775  (cytosol)
   Genes: ALDH3B1 or ALDH3A2 or ALDH3A1 or ALDH9A1 or ALDH7A1 or ALDH1A3

16. (No1) (HMR_8775No1)
   6.132e-06 prot_P43353 [extracellular] + pmet_HMR_8775 [cytosol] → glycolate [cytosol] + 2 H+ [cytosol] + NADH [cytosol]
   Genes: ALDH3B1

17. (No2) (HMR_8775No2)
   7.9365e-05 prot_P51648 [extracellular] + pmet_HMR_8775 [cytosol] → glycolate [cytosol] + 2 H+ [cytosol] + NADH [cytosol]
   Genes: ALDH3A2

18. (No3) (HMR_8775No3)
   6.132e-06 prot_P30838 [extracellular] + pmet_HMR_8775 [cytosol] → glycolate [cytosol] + 2 H+ [cytosol] + NADH [cytosol]
   Genes: ALDH3A1

19. (No4) (HMR_8775No4)
   7.9365e-05 prot_P49189 [extracellular] + pmet_HMR_8775 [cytosol] → glycolate [cytosol] + 2 H+ [cytosol] + NADH [cytosol]
   Genes: ALDH9A1

20. (No5) (HMR_8775No5)
   7.9365e-05 prot_P49419 [extracellular] + pmet_HMR_8775 [cytosol] → glycolate [cytosol] + 2 H+ [cytosol] + NADH [cytosol]
   Genes: ALDH7A1

21. (No6) (HMR_8775No6)
   6.132e-06 prot_P47895 [extracellular] + pmet_HMR_8775 [cytosol] → glycolate [cytosol] + 2 H+ [cytosol] + NADH [cytosol]
   Genes: ALDH1A3

22. (No2) (HMR_8773No2)
   4.6529e-06 prot_P04075 [extracellular] + pmet_HMR_8773 [cytosol] → DHAP [cytosol] + glycolaldehyde [cytosol]
   Genes: ALDOA

23. (No1) (HMR_8779No1)
   glyoxalate [mitochondria] + H+ [mitochondria] + NADPH [mitochondria] + 3.3029e-06 prot_Q9UBQ7 [extracellular] → glycolate [mitochondria] + NADP+ [mitochondria]
   Genes: GRHPR

24. (arm) (arm_HMR_8780)
   glyoxalate + H2O + NAD+ → pmet_HMR_8780  (cytosol)
   Genes: LDHB or UEVLD

25. (No1) (HMR_8780No1)
   4.6296e-06 prot_P07195 [extracellular] + pmet_HMR_8780 [cytosol] → 2 H+ [cytosol] + NADH [cytosol] + oxalate [cytosol]
   Genes: LDHB

26. (No2) (HMR_8780No2)
   4.6296e-06 prot_Q8IX04 [extracellular] + pmet_HMR_8780 [cytosol] → 2 H+ [cytosol] + NADH [cytosol] + oxalate [cytosol]
   Genes: UEVLD

27. (No1) (HMR_8782No1)
   H+ [cytosol] + hydroxypyruvate [cytosol] + NADH [cytosol] + 4.2735e-06 prot_Q9UBQ7 [extracellular] → glycerate [cytosol] + NAD+ [cytosol]
   Genes: GRHPR

28. Hydroxypyruvate Reductase (NADH) (arm) (arm_HPYRR2x)
   3 H+ + 2 hydroxypyruvate + NADH → pmet_HPYRR2x  (cytosol)
   Genes: (LDHB and LDHA) or LDHB or LDHA

29. Hydroxypyruvate Reductase (NADH) (No1) (HPYRR2xNo1)
   1.0415e-06 prot_P07195 [extracellular] + 1.0415e-06 prot_P00338 [extracellular] + pmet_HPYRR2x [cytosol] → NAD+ [cytosol] + 2 (S)-Glycerate [cytosol]
   Genes: LDHB and LDHA

30. Hydroxypyruvate Reductase (NADH) (No2) (HPYRR2xNo2)
   1.0415e-06 prot_P07195 [extracellular] + pmet_HPYRR2x [cytosol] → NAD+ [cytosol] + 2 (S)-Glycerate [cytosol]
   Genes: LDHB

31. Hydroxypyruvate Reductase (NADH) (No3) (HPYRR2xNo3)
   1.0415e-06 prot_P00338 [extracellular] + pmet_HPYRR2x [cytosol] → NAD+ [cytosol] + 2 (S)-Glycerate [cytosol]
   Genes: LDHA

32. (arm) (arm_HMR_0710)
   isocitrate + NADP+ → pmet_HMR_0710  (cytosol)
   Genes: IDH1 or IDH2

33. (No1) (HMR_0710No1)
   pmet_HMR_0710 [cytosol] + 4.7646e-06 prot_O75874 [extracellular] → AKG [cytosol] + CO2 [cytosol] + NADPH [cytosol]
   Genes: IDH1

34. (No2) (HMR_0710No2)
   pmet_HMR_0710 [cytosol] + 4.7646e-06 prot_P48735 [extracellular] → AKG [cytosol] + CO2 [cytosol] + NADPH [cytosol]
   Genes: IDH2

35. (No1) (HMR_3787No1)
   acetoacetate [mitochondria] + succinyl-CoA [mitochondria] + 2.8258e-06 prot_P55809 [extracellular] → acetoacetyl-CoA [mitochondria] + succinate [mitochondria]
   Genes: OXCT1

36. (arm) (arm_HMR_4147)
   CoA + GTP + succinate → pmet_HMR_4147  (mitochondria)
   Genes: (SUCLG1 and SUCLG2) or (SUCLA2 and SUCLG1)

37. (No1) (HMR_4147No1)
   1.6947e-05 prot_P53597 [extracellular] + 1.6947e-05 prot_Q96I99 [extracellular] + pmet_HMR_4147 [mitochondria] → GDP [mitochondria] + Pi [mitochondria] + succinyl-CoA [mitochondria]
   Genes: SUCLG1 and SUCLG2

38. (arm) (arm_HMR_4152)
   ADP + Pi + succinyl-CoA → pmet_HMR_4152  (mitochondria)
   Genes: (SUCLG1 and SUCLG2) or (SUCLA2 and SUCLG1)

39. (No1) (HMR_4152No1)
   1.6947e-05 prot_P53597 [extracellular] + 1.6947e-05 prot_Q96I99 [extracellular] + pmet_HMR_4152 [mitochondria] → ATP [mitochondria] + CoA [mitochondria] + succinate [mitochondria]
   Genes: SUCLG1 and SUCLG2

40. (reversible) (arm) (arm_HMR_4152_REV)
   ATP + CoA + succinate → pmet_HMR_4152_REV  (mitochondria)
   Genes: (SUCLG1 and SUCLG2) or (SUCLA2 and SUCLG1)

41. (reversible) (No1) (HMR_4152_REVNo1)
   1.6947e-05 prot_P53597 [extracellular] + 1.6947e-05 prot_Q96I99 [extracellular] + pmet_HMR_4152_REV [mitochondria] → ADP [mitochondria] + Pi [mitochondria] + succinyl-CoA [mitochondria]
   Genes: SUCLG1 and SUCLG2

42. (reversible) (arm) (arm_HMR_4147_REV)
   GDP + Pi + succinyl-CoA → pmet_HMR_4147_REV  (mitochondria)
   Genes: (SUCLG1 and SUCLG2) or (SUCLA2 and SUCLG1)

43. (reversible) (No1) (HMR_4147_REVNo1)
   1.6947e-05 prot_P53597 [extracellular] + 1.6947e-05 prot_Q96I99 [extracellular] + pmet_HMR_4147_REV [mitochondria] → CoA [mitochondria] + GTP [mitochondria] + succinate [mitochondria]
   Genes: SUCLG1 and SUCLG2

44. (reversible) (No1) (HMR_4652_REVNo1)
   succinate [mitochondria] + ubiquinone [mitochondria] + 1.6633e-06 prot_O14521 [extracellular] + 1.6633e-06 prot_P21912 [extracellular] + 1.6633e-06 prot_P31040 [extracellular] + 1.6633e-06 prot_Q99643 [extracellular] → fumarate [mitochondria] + ubiquinol [mitochondria]
   Genes: SDHA and SDHB and SDHC and SDHD

45. (No1) (HMR_4410No1)
   fumarate [mitochondria] + H2O [mitochondria] + 1.3603e-06 prot_P07954 [extracellular] → malate [mitochondria]
   Genes: FH

46. (reversible) (No1) (HMR_4141_REVNo1)
   malate [mitochondria] + NAD+ [mitochondria] + 1.1111e-06 prot_P40926 [extracellular] → H+ [mitochondria] + NADH [mitochondria] + OAA [mitochondria]
   Genes: MDH2

47. (No1) (HMR_4141No1)
   H+ [mitochondria] + NADH [mitochondria] + OAA [mitochondria] + 3.5251e-08 prot_P40926 [extracellular] → malate [mitochondria] + NAD+ [mitochondria]
   Genes: MDH2

48. (reversible) (No1) (HMR_4410_REVNo1)
   malate [mitochondria] + 5.144e-07 prot_P07954 [extracellular] → fumarate [mitochondria] + H2O [mitochondria]
   Genes: FH

49. (No1) (HMR_4652No1)
   fumarate [mitochondria] + ubiquinol [mitochondria] + 3.4897e-06 prot_O14521 [extracellular] + 3.4897e-06 prot_P21912 [extracellular] + 3.4897e-06 prot_P31040 [extracellular] + 3.4897e-06 prot_Q99643 [extracellular] → succinate [mitochondria] + ubiquinone [mitochondria]
   Genes: SDHA and SDHB and SDHC and SDHD

50. (reversible) (No1) (HMR_8743_REVNo1)
   FAD [mitochondria] + succinate [mitochondria] + 1.6633e-06 prot_O14521 [extracellular] + 1.6633e-06 prot_P21912 [extracellular] + 1.6633e-06 prot_P31040 [extracellular] + 1.6633e-06 prot_Q99643 [extracellular] → FADH2 [mitochondria] + fumarate [mitochondria]
   Genes: SDHA and SDHB and SDHC and SDHD

51. (No1) (HMR_8743No1)
   FADH2 [mitochondria] + fumarate [mitochondria] + 3.4897e-06 prot_O14521 [extracellular] + 3.4897e-06 prot_P21912 [extracellular] + 3.4897e-06 prot_P31040 [extracellular] + 3.4897e-06 prot_Q99643 [extracellular] → FAD [mitochondria] + succinate [mitochondria]
   Genes: SDHA and SDHB and SDHC and SDHD

52. (reversible) (No1) (HMR_4145_REVNo1)
   acetyl-CoA [mitochondria] + H2O [mitochondria] + OAA [mitochondria] + 1.6633e-06 prot_O75390 [extracellular] → citrate [mitochondria] + CoA [mitochondria] + H+ [mitochondria]
   Genes: CS

53. (No1) (HMR_4145No1)
   citrate [mitochondria] + CoA [mitochondria] + H+ [mitochondria] + 1.6633e-06 prot_O75390 [extracellular] → acetyl-CoA [mitochondria] + H2O [mitochondria] + OAA [mitochondria]
   Genes: CS

54. (arm) (arm_HMR_4456)
   citrate → pmet_HMR_4456  (mitochondria)
   Genes: ACO2 or ACO1

55. (No1) (HMR_4456No1)
   pmet_HMR_4456 [mitochondria] + 5.2411e-05 prot_Q99798 [extracellular] → isocitrate [mitochondria]
   Genes: ACO2

56. (arm) (arm_HMR_3957)
   isocitrate + NAD+ → pmet_HMR_3957  (mitochondria)
   Genes: IDH3G or IDH3B or IDH3A

57. (No1) (HMR_3957No1)
   pmet_HMR_3957 [mitochondria] + 9.2593e-06 prot_P51553 [extracellular] → AKG [mitochondria] + CO2 [mitochondria] + NADH [mitochondria]
   Genes: IDH3G

58. (arm) (arm_HMR_4209)
   AKG + H+ + thiamin-PP → pmet_HMR_4209  (mitochondria)
   Genes: OGDH or DHTKD1

59. (No1) (HMR_4209No1)
   0.00020281 prot_Q02218 [extracellular] + pmet_HMR_4209 [mitochondria] → 3-carboxy-1-hydroxypropyl-ThPP [mitochondria] + CO2 [mitochondria]
   Genes: OGDH

60. (arm) (arm_HMR_6413)
   3-carboxy-1-hydroxypropyl-ThPP + lipoamide → pmet_HMR_6413  (mitochondria)
   Genes: OGDH or DHTKD1

61. (No1) (HMR_6413No1)
   0.00020281 prot_Q02218 [extracellular] + pmet_HMR_6413 [mitochondria] → S-succinyldihydrolipoamide [mitochondria] + thiamin-PP [mitochondria]
   Genes: OGDH

62. (No1) (HMR_6414No1)
   CoA [mitochondria] + S-succinyldihydrolipoamide [mitochondria] + 9.4162e-06 prot_P36957 [extracellular] → dihydrolipoamide [mitochondria] + succinyl-CoA [mitochondria]
   Genes: DLST

63. (reversible) (No1) (HMR_6414_REVNo1)
   dihydrolipoamide [mitochondria] + succinyl-CoA [mitochondria] + 0.00042215 prot_P36957 [extracellular] → CoA [mitochondria] + S-succinyldihydrolipoamide [mitochondria]
   Genes: DLST

64. (No2) (HMR_6413No2)
   0.00020281 prot_Q96HY7 [extracellular] + pmet_HMR_6413 [mitochondria] → S-succinyldihydrolipoamide [mitochondria] + thiamin-PP [mitochondria]
   Genes: DHTKD1

65. (No2) (HMR_4209No2)
   0.00020281 prot_Q96HY7 [extracellular] + pmet_HMR_4209 [mitochondria] → 3-carboxy-1-hydroxypropyl-ThPP [mitochondria] + CO2 [mitochondria]
   Genes: DHTKD1

66. (No1) (HMR_5297No1)
   AKG [mitochondria] + CoA [mitochondria] + NAD+ [mitochondria] + 4.8393e-07 prot_P09622 [extracellular] + 4.8393e-07 prot_P36957 [extracellular] + 4.8393e-07 prot_Q02218 [extracellular] → CO2 [mitochondria] + NADH [mitochondria] + succinyl-CoA [mitochondria]
   Genes: DLD and OGDH and DLST

67. (arm) (arm_HMR_6411)
   AKG + H+ + lipoamide → pmet_HMR_6411  (mitochondria)
   Genes: OGDH or DHTKD1

68. (No1) (HMR_6411No1)
   0.00020281 prot_Q02218 [extracellular] + pmet_HMR_6411 [mitochondria] → CO2 [mitochondria] + S-succinyldihydrolipoamide [mitochondria]
   Genes: OGDH

69. (No2) (HMR_6411No2)
   0.00020281 prot_Q96HY7 [extracellular] + pmet_HMR_6411 [mitochondria] → CO2 [mitochondria] + S-succinyldihydrolipoamide [mitochondria]
   Genes: DHTKD1

70. (No2) (HMR_3957No2)
   pmet_HMR_3957 [mitochondria] + 9.2593e-06 prot_O43837 [extracellular] → AKG [mitochondria] + CO2 [mitochondria] + NADH [mitochondria]
   Genes: IDH3B

71. (No3) (HMR_3957No3)
   pmet_HMR_3957 [mitochondria] + 9.2593e-06 prot_P50213 [extracellular] → AKG [mitochondria] + CO2 [mitochondria] + NADH [mitochondria]
   Genes: IDH3A

72. (arm) (arm_HMR_3958)
   isocitrate + NADP+ → pmet_HMR_3958  (mitochondria)
   Genes: IDH1 or IDH2

73. (No1) (HMR_3958No1)
   4.7646e-06 prot_O75874 [extracellular] + pmet_HMR_3958 [mitochondria] → AKG [mitochondria] + CO2 [mitochondria] + NADPH [mitochondria]
   Genes: IDH1

74. (No2) (HMR_3958No2)
   4.7646e-06 prot_P48735 [extracellular] + pmet_HMR_3958 [mitochondria] → AKG [mitochondria] + CO2 [mitochondria] + NADPH [mitochondria]
   Genes: IDH2

75. (reversible) (arm) (arm_HMR_4456_REV)
   isocitrate → pmet_HMR_4456_REV  (mitochondria)
   Genes: ACO2 or ACO1

76. (reversible) (No1) (HMR_4456_REVNo1)
   0.00025253 prot_Q99798 [extracellular] + pmet_HMR_4456_REV [mitochondria] → citrate [mitochondria]
   Genes: ACO2

77. (reversible) (arm) (arm_HMR_4458_REV)
   citrate → pmet_HMR_4458_REV  (mitochondria)
   Genes: ACO2 or ACO1

78. (reversible) (No1) (HMR_4458_REVNo1)
   5.2411e-05 prot_Q99798 [extracellular] + pmet_HMR_4458_REV [mitochondria] → cis-aconitate [mitochondria] + H2O [mitochondria]
   Genes: ACO2

79. (arm) (arm_HMR_4458)
   cis-aconitate + H2O → pmet_HMR_4458  (mitochondria)
   Genes: ACO2 or ACO1

80. (No1) (HMR_4458No1)
   8.4175e-05 prot_Q99798 [extracellular] + pmet_HMR_4458 [mitochondria] → citrate [mitochondria]
   Genes: ACO2

81. (No2) (HMR_4458No2)
   8.4175e-05 prot_P21399 [extracellular] + pmet_HMR_4458 [mitochondria] → citrate [mitochondria]
   Genes: ACO1

82. (arm) (arm_HMR_4589)
   cis-aconitate + H2O → pmet_HMR_4589  (mitochondria)
   Genes: ACO2 or ACO1

83. (No1) (HMR_4589No1)
   8.4175e-05 prot_Q99798 [extracellular] + pmet_HMR_4589 [mitochondria] → isocitrate [mitochondria]
   Genes: ACO2

84. (reversible) (arm) (arm_HMR_4586_REV)
   isocitrate + NADP+ → pmet_HMR_4586_REV  (mitochondria)
   Genes: IDH1 or IDH2

85. (reversible) (No1) (HMR_4586_REVNo1)
   4.7646e-06 prot_O75874 [extracellular] + pmet_HMR_4586_REV [mitochondria] → H+ [mitochondria] + NADPH [mitochondria] + oxalosuccinate [mitochondria]
   Genes: IDH1

86. (arm) (arm_HMR_4112)
   H+ + oxalosuccinate → pmet_HMR_4112  (mitochondria)
   Genes: IDH1 or IDH2

87. (No1) (HMR_4112No1)
   4.7646e-06 prot_O75874 [extracellular] + pmet_HMR_4112 [mitochondria] → AKG [mitochondria] + CO2 [mitochondria]
   Genes: IDH1

88. (No2) (HMR_4112No2)
   4.7646e-06 prot_P48735 [extracellular] + pmet_HMR_4112 [mitochondria] → AKG [mitochondria] + CO2 [mitochondria]
   Genes: IDH2

89. (arm) (arm_HMR_4586)
   H+ + NADPH + oxalosuccinate → pmet_HMR_4586  (mitochondria)
   Genes: IDH1 or IDH2

90. (No1) (HMR_4586No1)
   4.7646e-06 prot_O75874 [extracellular] + pmet_HMR_4586 [mitochondria] → isocitrate [mitochondria] + NADP+ [mitochondria]
   Genes: IDH1

91. (reversible) (arm) (arm_HMR_4588_REV)
   isocitrate + NAD+ → pmet_HMR_4588_REV  (mitochondria)
   Genes: IDH1 or IDH2

92. (reversible) (No1) (HMR_4588_REVNo1)
   4.7646e-06 prot_O75874 [extracellular] + pmet_HMR_4588_REV [mitochondria] → H+ [mitochondria] + NADH [mitochondria] + oxalosuccinate [mitochondria]
   Genes: IDH1

93. (arm) (arm_HMR_4588)
   H+ + NADH + oxalosuccinate → pmet_HMR_4588  (mitochondria)
   Genes: IDH1 or IDH2

94. (No1) (HMR_4588No1)
   4.7646e-06 prot_O75874 [extracellular] + pmet_HMR_4588 [mitochondria] → isocitrate [mitochondria] + NAD+ [mitochondria]
   Genes: IDH1

95. (reversible) (arm) (arm_HMR_4589_REV)
   isocitrate → pmet_HMR_4589_REV  (mitochondria)
   Genes: ACO2 or ACO1

96. (reversible) (No1) (HMR_4589_REVNo1)
   0.00025253 prot_Q99798 [extracellular] + pmet_HMR_4589_REV [mitochondria] → cis-aconitate [mitochondria] + H2O [mitochondria]
   Genes: ACO2

97. (reversible) (No2) (HMR_4589_REVNo2)
   0.00025253 prot_P21399 [extracellular] + pmet_HMR_4589_REV [mitochondria] → cis-aconitate [mitochondria] + H2O [mitochondria]
   Genes: ACO1

98. (No2) (HMR_4588No2)
   4.7646e-06 prot_P48735 [extracellular] + pmet_HMR_4588 [mitochondria] → isocitrate [mitochondria] + NAD+ [mitochondria]
   Genes: IDH2

99. (reversible) (No2) (HMR_4588_REVNo2)
   4.7646e-06 prot_P48735 [extracellular] + pmet_HMR_4588_REV [mitochondria] → H+ [mitochondria] + NADH [mitochondria] + oxalosuccinate [mitochondria]
   Genes: IDH2

100. (No2) (HMR_4586No2)
   4.7646e-06 prot_P48735 [extracellular] + pmet_HMR_4586 [mitochondria] → isocitrate [mitochondria] + NADP+ [mitochondria]
   Genes: IDH2

101. (reversible) (No2) (HMR_4586_REVNo2)
   4.7646e-06 prot_P48735 [extracellular] + pmet_HMR_4586_REV [mitochondria] → H+ [mitochondria] + NADPH [mitochondria] + oxalosuccinate [mitochondria]
   Genes: IDH2

102. (No2) (HMR_4589No2)
   8.4175e-05 prot_P21399 [extracellular] + pmet_HMR_4589 [mitochondria] → isocitrate [mitochondria]
   Genes: ACO1

103. (reversible) (No2) (HMR_4458_REVNo2)
   5.2411e-05 prot_P21399 [extracellular] + pmet_HMR_4458_REV [mitochondria] → cis-aconitate [mitochondria] + H2O [mitochondria]
   Genes: ACO1

104. (reversible) (No2) (HMR_4456_REVNo2)
   0.00025253 prot_P21399 [extracellular] + pmet_HMR_4456_REV [mitochondria] → citrate [mitochondria]
   Genes: ACO1

105. (No2) (HMR_4456No2)
   5.2411e-05 prot_P21399 [extracellular] + pmet_HMR_4456 [mitochondria] → isocitrate [mitochondria]
   Genes: ACO1

106. (reversible) (No2) (HMR_4147_REVNo2)
   1.382e-06 prot_P53597 [extracellular] + 1.382e-06 prot_Q9P2R7 [extracellular] + pmet_HMR_4147_REV [mitochondria] → CoA [mitochondria] + GTP [mitochondria] + succinate [mitochondria]
   Genes: SUCLA2 and SUCLG1

107. (reversible) (No2) (HMR_4152_REVNo2)
   3.9179e-06 prot_P53597 [extracellular] + 3.9179e-06 prot_Q9P2R7 [extracellular] + pmet_HMR_4152_REV [mitochondria] → ADP [mitochondria] + Pi [mitochondria] + succinyl-CoA [mitochondria]
   Genes: SUCLA2 and SUCLG1

108. (No2) (HMR_4152No2)
   1.382e-06 prot_P53597 [extracellular] + 1.382e-06 prot_Q9P2R7 [extracellular] + pmet_HMR_4152 [mitochondria] → ATP [mitochondria] + CoA [mitochondria] + succinate [mitochondria]
   Genes: SUCLA2 and SUCLG1

109. (No2) (HMR_4147No2)
   3.9179e-06 prot_P53597 [extracellular] + 3.9179e-06 prot_Q9P2R7 [extracellular] + pmet_HMR_4147 [mitochondria] → GDP [mitochondria] + Pi [mitochondria] + succinyl-CoA [mitochondria]
   Genes: SUCLA2 and SUCLG1

110. (arm) (arm_HMR_4111)
   H+ + oxalosuccinate → pmet_HMR_4111  (cytosol)
   Genes: IDH1 or IDH2

111. (No1) (HMR_4111No1)
   4.7646e-06 prot_O75874 [extracellular] + pmet_HMR_4111 [cytosol] → AKG [cytosol] + CO2 [cytosol]
   Genes: IDH1

112. (No2) (HMR_4111No2)
   4.7646e-06 prot_P48735 [extracellular] + pmet_HMR_4111 [cytosol] → AKG [cytosol] + CO2 [cytosol]
   Genes: IDH2

113. (arm) (arm_HMR_4113)
   H+ + oxalosuccinate → pmet_HMR_4113  (peroxisome)
   Genes: IDH1 or IDH2

114. (No1) (HMR_4113No1)
   4.7646e-06 prot_O75874 [extracellular] + pmet_HMR_4113 [peroxisome] → AKG [peroxisome] + CO2 [peroxisome]
   Genes: IDH1

115. (No2) (HMR_4113No2)
   4.7646e-06 prot_P48735 [extracellular] + pmet_HMR_4113 [peroxisome] → AKG [peroxisome] + CO2 [peroxisome]
   Genes: IDH2

116. (No1) (HMR_4139No1)
   H+ [cytosol] + NADH [cytosol] + OAA [cytosol] + 3.5251e-08 prot_P40925 [extracellular] → malate [cytosol] + NAD+ [cytosol]
   Genes: MDH1

117. (reversible) (No1) (HMR_4139_REVNo1)
   malate [cytosol] + NAD+ [cytosol] + 1.1111e-06 prot_P40925 [extracellular] → H+ [cytosol] + NADH [cytosol] + OAA [cytosol]
   Genes: MDH1

118. (reversible) (No1) (HMR_4408_REVNo1)
   malate [cytosol] + 5.144e-07 prot_P07954 [extracellular] → fumarate [cytosol] + H2O [cytosol]
   Genes: FH

119. (No1) (HMR_4408No1)
   fumarate [cytosol] + H2O [cytosol] + 1.3603e-06 prot_P07954 [extracellular] → malate [cytosol]
   Genes: FH

120. (No1) (HMR_4149No1)
   ATP [cytosol] + citrate [cytosol] + CoA [cytosol] + 1.7361e-05 prot_P53396 [extracellular] → acetyl-CoA [cytosol] + ADP [cytosol] + OAA [cytosol] + Pi [cytosol]
   Genes: ACLY

121. (arm) (arm_HMR_4454)
   citrate → pmet_HMR_4454  (cytosol)
   Genes: ACO1 or IREB2

122. (No1) (HMR_4454No1)
   pmet_HMR_4454 [cytosol] + 5.2411e-05 prot_P21399 [extracellular] → isocitrate [cytosol]
   Genes: ACO1

123. (reversible) (arm) (arm_HMR_4454_REV)
   isocitrate → pmet_HMR_4454_REV  (cytosol)
   Genes: ACO1 or IREB2

124. (reversible) (No1) (HMR_4454_REVNo1)
   0.00025253 prot_P21399 [extracellular] + pmet_HMR_4454_REV [cytosol] → citrate [cytosol]
   Genes: ACO1

125. (reversible) (No2) (HMR_4454_REVNo2)
   0.00025253 prot_P48200 [extracellular] + pmet_HMR_4454_REV [cytosol] → citrate [cytosol]
   Genes: IREB2

126. (reversible) (arm) (arm_HMR_4585_REV)
   isocitrate + NADP+ → pmet_HMR_4585_REV  (cytosol)
   Genes: IDH1 or IDH2

127. (reversible) (No1) (HMR_4585_REVNo1)
   4.7646e-06 prot_O75874 [extracellular] + pmet_HMR_4585_REV [cytosol] → H+ [cytosol] + NADPH [cytosol] + oxalosuccinate [cytosol]
   Genes: IDH1

128. (arm) (arm_HMR_4585)
   H+ + NADPH + oxalosuccinate → pmet_HMR_4585  (cytosol)
   Genes: IDH1 or IDH2

129. (No1) (HMR_4585No1)
   4.7646e-06 prot_O75874 [extracellular] + pmet_HMR_4585 [cytosol] → isocitrate [cytosol] + NADP+ [cytosol]
   Genes: IDH1

130. (No2) (HMR_4585No2)
   4.7646e-06 prot_P48735 [extracellular] + pmet_HMR_4585 [cytosol] → isocitrate [cytosol] + NADP+ [cytosol]
   Genes: IDH2

131. (reversible) (No2) (HMR_4585_REVNo2)
   4.7646e-06 prot_P48735 [extracellular] + pmet_HMR_4585_REV [cytosol] → H+ [cytosol] + NADPH [cytosol] + oxalosuccinate [cytosol]
   Genes: IDH2

132. (No2) (HMR_4454No2)
   pmet_HMR_4454 [cytosol] + 5.2411e-05 prot_P48200 [extracellular] → isocitrate [cytosol]
   Genes: IREB2

133. (arm) (arm_HMR_4587)
   H+ + NADPH + oxalosuccinate → pmet_HMR_4587  (peroxisome)
   Genes: IDH1 or IDH2

134. (No1) (HMR_4587No1)
   4.7646e-06 prot_O75874 [extracellular] + pmet_HMR_4587 [peroxisome] → isocitrate [peroxisome] + NADP+ [peroxisome]
   Genes: IDH1

135. (reversible) (arm) (arm_HMR_4587_REV)
   isocitrate + NADP+ → pmet_HMR_4587_REV  (peroxisome)
   Genes: IDH1 or IDH2

136. (reversible) (No1) (HMR_4587_REVNo1)
   4.7646e-06 prot_O75874 [extracellular] + pmet_HMR_4587_REV [peroxisome] → H+ [peroxisome] + NADPH [peroxisome] + oxalosuccinate [peroxisome]
   Genes: IDH1

137. (reversible) (No2) (HMR_4587_REVNo2)
   4.7646e-06 prot_P48735 [extracellular] + pmet_HMR_4587_REV [peroxisome] → H+ [peroxisome] + NADPH [peroxisome] + oxalosuccinate [peroxisome]
   Genes: IDH2

138. (No2) (HMR_4587No2)
   4.7646e-06 prot_P48735 [extracellular] + pmet_HMR_4587 [peroxisome] → isocitrate [peroxisome] + NADP+ [peroxisome]
   Genes: IDH2

Genes: IDH1, IDH2, OXCT1, IDH3G, IDH3B, IDH3A, MDH1, MDH2, CS, SUCLG1, SUCLG2, SUCLA2, ACLY, OGDH, DHTKD1, FH, ACO1, IREB2, ACO2, GRHPR, SDHA, SDHB, SDHC, SDHD, DLD, DLST, KHK, ALDOC, ALDOA, LOC112694756, ALDH3B1, ALDH3A2, ALDH3A1, ALDH9A1, ALDH7A1, ALDH1A3, ALDH2, ALDH1B1, LDHB, UEVLD, LDHA